One subsystem of Path2Models BMID000000140298, a genome-scale metabolic model of Bartonella tribocorum (strain CIP 105476 / IBS 506): 18 reactions and 23 genes.
The model assigns no subsystems; reactions are grouped by the KEGG pathway of their KEGG reaction, so a group may be only a fragment of its pathway. Arrows are two-way because the pipeline did not curate directions.

reaction | equation | compartment | EC | gene rule | PMID
D-Fructose-1,6-bisphosphate 1-phosphohydrolase | H2O + D-fructofuranose 1,6-bisphosphate(4-) ⇌ beta-D-fructofuranose 6-phosphate(2-) + phosphate | intracellular | 3.1.3.11 | Btr_1378 or MetaCyc_GJEK_1246_MONOMER | -
alpha-D-Glucose 6-phosphate ketol-isomerase | beta-D-fructofuranose 6-phosphate(2-) ⇌ alpha-D-glucose 6-phosphate(2-) | intracellular | 5.3.1.9 | Btr_0150 or MetaCyc_GJEK_133_MONOMER | -
alpha-D-Glucose 6-phosphate ketol-isomerase | alpha-D-glucose 6-phosphate(2-) ⇌ beta-D-glucose 6-phosphate(2-) | intracellular | 5.1.3.15, 5.3.1.9 | Btr_0150 | -
D-glucose-6-phosphate:NADP+ 1-oxidoreductase | H(+) + 6-O-phosphono-D-glucono-1,5-lactone + NADPH ⇌ NADP(+) + beta-D-glucose 6-phosphate(2-) | intracellular | 1.1.1.49 | Btr_0599 or MetaCyc_GJEK_536_MONOMER | -
6-phospho-D-gluconate:NADP+ 2-oxidoreductase (decarboxylating) | CO(2) + D-ribulose 5-phosphate(2-) + NADPH ⇌ 6-phosphonatooxy-D-gluconate + NADP(+) | intracellular | 1.1.1.-, 1.1.1.44 | - | -
6-Phospho-D-glucono-1,5-lactone lactonohydrolase | H2O + 6-O-phosphono-D-glucono-1,5-lactone ⇌ H(+) + 6-phosphonatooxy-D-gluconate | intracellular | 3.1.1.31 | Btr_0600 or MetaCyc_GJEK_537_MONOMER | -
6-Phospho-D-gluconate hydro-lyase(2-dehydro-3-deoxy-6-phospho-D-gluconate-forming) | H2O + 2-dehydro-3-deoxy-6-phosphonato-D-gluconate(3-) ⇌ 6-phosphonatooxy-D-gluconate | intracellular | 4.2.1.12 | Btr_0601 or MetaCyc_GJEK_538_MONOMER | -
D-Fructose 6-phosphate:D-glyceraldehyde-3-phosphate glycolaldehyde transferase | D-xylulose 5-phosphate(2-) + D-erythrose 4-phosphate(2-) ⇌ D-glyceraldehyde 3-phosphate + beta-D-fructofuranose 6-phosphate(2-) | intracellular | 2.2.1.1 | Btr_2422 or MetaCyc_GJEK_1924_MONOMER | -
2-dehydro-3-deoxy-D-gluconate-6-phosphate D-glyceraldehyde-3-phosphate-lyase | pyruvate + D-glyceraldehyde 3-phosphate ⇌ 2-dehydro-3-deoxy-6-phosphonato-D-gluconate(3-) | intracellular | 4.1.2.-, 4.1.2.14 | Btr_1752 or MetaCyc_GJEK_1554_MONOMER | -
Sedoheptulose-7-phosphate:D-glyceraldehyde-3-phosphate glycolaldehyde transferase | sedoheptulose 7-phosphate(2-) + D-glyceraldehyde 3-phosphate ⇌ D-xylulose 5-phosphate(2-) + D-ribose 5-phosphate | intracellular | 2.2.1.1 | Btr_2422 or MetaCyc_GJEK_1924_MONOMER | -
ATP:D-ribose-5-phosphate diphosphotransferase | H(+) + AMP + 5-phosphoribosyl diphosphate ⇌ ATP + D-ribose 5-phosphate | intracellular | 2.7.6.1 | Btr_0728 or MetaCyc_GJEK_650_MONOMER | -
D-ribose-5-phosphate aldose-ketose-isomerase | D-ribulose 5-phosphate(2-) ⇌ D-ribose 5-phosphate | intracellular | 5.3.1.20, 5.3.1.6 | Btr_0933 or MetaCyc_GJEK_832_MONOMER | -
D-Ribose 1,5-phosphomutase | alpha-D-ribose 1-phosphate(2-) ⇌ D-ribose 5-phosphate | intracellular | 5.4.2.2, 5.4.2.7 | Btr_1724 | -
D-Ribulose-5-phosphate 3-epimerase | D-xylulose 5-phosphate(2-) ⇌ D-ribulose 5-phosphate(2-) | intracellular | 5.1.3.1 | Btr_1347 or MetaCyc_GJEK_1217_MONOMER | -
sedoheptulose-7-phosphate:D-glyceraldehyde-3-phosphate glyceronetransferase | D-erythrose 4-phosphate(2-) + beta-D-fructofuranose 6-phosphate(2-) ⇌ sedoheptulose 7-phosphate(2-) + D-glyceraldehyde 3-phosphate | intracellular | 2.2.1.2 | Btr_2476 or MetaCyc_GJEK_1960_MONOMER | -
D-fructose-1,6-bisphosphate D-glyceraldehyde-3-phosphate-lyase (glycerone-phosphate-forming) | D-fructofuranose 1,6-bisphosphate(4-) ⇌ D-glyceraldehyde 3-phosphate + glycerone phosphate | intracellular | 4.1.2.13 | - | -
ATP:D-fructose-6-phosphate 1-phosphotransferase | H(+) + D-fructofuranose 1,6-bisphosphate(4-) + ADP ⇌ ATP + beta-D-fructofuranose 6-phosphate(2-) | intracellular | 2.7.1.11 | Btr_1378 | -
ADP:D-fructose-6-phosphate 1-phosphotransferase | H(+) + AMP + D-fructofuranose 1,6-bisphosphate(4-) ⇌ ADP + beta-D-fructofuranose 6-phosphate(2-) | intracellular | 2.7.1.146 | Btr_1378 | -

Subsystem: Pentose phosphate pathway